Exchange and demand reactions in Clostridium botulinum Ba4 str. 657
Subsystem of 515621.3 (emmamglass/PATHGENN), a genome-scale metabolic model of Clostridium botulinum Ba4 str. 657. It holds 44 reactions.

Boundary reactions, extracellular, both ways: Pyridoxol; Na+; L-Methionine; L-Leucine; L-Isoleucine; L-Cysteine; Fe2+; Thyminose; HYXN; L-Glutamate; Phosphate; PAN; Riboflavin; Co2+; Nicotinamide; L-Arginine; BIOT; L-Proline; L-Histidine; Mg; Ca2+; L-Valine; L-Tyrosine; Cl-; Folate; L-Tryptophan; K+; Mn2+; L-Lysine; L-Alanine; L-Asparagine; L-Aspartate; L-Glutamine; Glycine; L-Phenylalanine; L-Serine; L-Threonine; D-Glucose.

Boundary reactions, cytosol, both ways: Nitrite; Sulfite; H2O2; NH3; cis-Aconitate.

Boundary reactions, cytosol, leaves the system: Biomass.